Complex Alcohol Metabolism in an organism or community that the file does not name
Subsystem of iCTH659 (maranasgroup/iCTH669), a genome-scale metabolic model of an organism or community that the file does not name. It holds 5 reactions and 2 genes.
The model file names no subsystems; reactions are grouped by the subsystem or pathway that their identifiers have in BiGG, VMH, KEGG or MetaCyc, so a group may be only a fragment of its pathway.

reaction | equation | compartment | EC | gene rule | PMID
ALCD23xi: Aldehyde dehydrogenase isobutyl alcohol NAD | 2 methylpropanal c + H plus c + NADH_c → Isobutyl alcohol c + NAD_c | cytosol | 1.1.1.1, 1.2.1.57 | GenBank_iron__containing_alcohol_dehydrogenase_Clo1313_1798 | -
ALCD23yi: Aldehyde dehydrogenase isobutyl alcohol NADP | 2 methylpropanal c + H plus c + NADPH_c → Isobutyl alcohol c + NADP_c | cytosol | 1.1.1.1, 1.2.1.57 | GenBank_iron__containing_alcohol_dehydrogenase_Clo1313_1798 | -
3MOPDC: Isobutyryl-coA reductase (NADH) | 3MOP_c + H plus c → 2 Methylbutanal c + CO2_c | cytosol | 4.1.1.72 | - | -
ALCD22xi: Aldehyde dehydrogenase 2 methylbutanol NAD | 2 Methylbutanal c + H plus c + NADH_c → 2 methyl 1 butanol c + NAD_c | cytosol | 1.1.1.1, 1.1.1.2 | GenBank_hypothetical_protein_Clo1313_1805 | -
4MOPDC: 4 Methyl 2 oxopentanoate decarboxylase | 4MOP_c + H plus c → 3 Methylbutanal c + CO2_c | cytosol | 4.1.1.1 | - | -

Genes: GenBank_iron__containing_alcohol_dehydrogenase_Clo1313_1798, GenBank_hypothetical_protein_Clo1313_1805